Purine metabolism in Gardnerella vaginalis
Subsystem of 2702.334 (emmamglass/Gardnerella_Pangenome), a genome-scale metabolic model of Gardnerella vaginalis. It holds 70 reactions and 69 genes.
The model file names no subsystems; reactions are grouped by the subsystem or pathway that their identifiers have in BiGG, VMH, KEGG or MetaCyc, so a group may be only a fragment of its pathway.
Identifiers like gva:HMPREF0424_0340 are KEGG genes, often of other species, which seem to stand in for this genome's matching genes.

1. 2'-Deoxyinosine-5'-triphosphate pyrophosphohydrolase (rxn02518_c), EC 3.6.1.-, 3.6.1.19
   dITP + H2O → dIMP + PPi + 2 H+  (cytosol)
   Genes: gva:HMPREF0424_0340 or cst:CLOST_0588

2. GTP diphosphohydrolase (diphosphate-forming) (rxn33568_c), EC 3.6.1.19, 3.6.1.8
   GTP + H2O → GMP + PPi + 2 H+  (cytosol)
   Genes: gva:HMPREF0424_0340 or cst:CLOST_0588

3. 5'-AMP nucleotidase (rxn30908_c), EC 3.1.3.5
   H2O + GMP ⇌ Guanosine + Phosphate  (cytosol)
   Genes: bana:BARAN1_0251 or vcp:H9L18_13020

4. Guanosine ribohydrolase (rxn15229_c), EC 3.2.2.1
   H2O + Guanosine ⇌ Guanine + beta-D-Ribofuranose  (cytosol)
   Genes: gvg:HMPREF0421_21146

5. Diphosphate 5-Phospho-Alpha-D-Ribosyltransferase (rxn32386_c), EC 2.4.2.22, 2.4.2.7, 2.4.2.8
   PRPP + Guanine → PPi + H+ + GMP  (cytosol)
   Genes: gva:HMPREF0424_0364 or gva:HMPREF0424_0834 or syf:Synpcc7942_2454 or gva:HMPREF0424_1133

6. Guanylate Kinase (rxn32176_c), EC 2.7.4.8
   ATP + H+ + GMP ⇌ ADP + GDP  (cytosol)
   Genes: gva:HMPREF0424_0915

7. Guanine Deaminase (rxn33256_c), EC 3.5.4.3
   H2O + H+ + Guanine → NH3 + XAN  (cytosol)
   Genes: rru:Rru_A0650

8. Xmp:Pyrophosphate Phosphoribosyltransferase (rxn33365_c), EC 2.4.2.22, 2.4.2.8
   XAN + PRPP → PPi + H+ + XMP  (cytosol)
   Genes: gva:HMPREF0424_0364 or gva:HMPREF0424_1133

9. Gmp Synthetase (rxn27919_c), EC 6.3.4.1, 6.3.5.2
   ATP + NH3 + XMP → PPi + AMP + 3 H+ + GMP  (cytosol)
   Genes: gva:HMPREF0424_0626

10. GMP synthase (rxn38134_c), EC 6.3.5.2
   H2O + ATP + L-Glutamine + XMP → PPi + AMP + L-Glutamate + 3 H+ + GMP  (cytosol)
   Genes: gva:HMPREF0424_0626

11. Xanthosine 5'-Phosphate Phosphohydrolase (rxn33762_c), EC 3.1.3.5
   H2O + XMP → Xanthosine + Phosphate  (cytosol)
   Genes: bana:BARAN1_0251 or vcp:H9L18_13020

12. RXN0-363 (rxn32246_c), EC 3.2.2.1, 3.2.2.8
   H2O + Xanthosine ⇌ D-Ribose + XAN  (cytosol)
   Genes: gvg:HMPREF0421_21146

13. IMP dehydrogenase (rxn27944_c), EC 1.1.1.205
   H2O + NAD + IMP ⇌ NADH + H+ + XMP  (cytosol)
   Genes: gva:HMPREF0424_0814 or gva:HMPREF0424_1082

14. Inosinase (rxn37600_c), EC 3.2.2.1, 3.2.2.2
   H2O + Inosine ⇌ HYXN + beta-D-Ribofuranose  (cytosol)
   Genes: gvg:HMPREF0421_21146

15. Hypoxanthine Phosphoribosyltransferase (rxn32969_c), EC 2.4.2.8
   PRPP + HYXN → PPi + H+ + IMP  (cytosol)
   Genes: gva:HMPREF0424_1133

16. 5'-AMP nucleotidase (rxn30907_c), EC 3.1.3.5, 3.1.3.99
   H2O + IMP ⇌ Inosine + Phosphate  (cytosol)
   Genes: bana:BARAN1_0251 or vcp:H9L18_13020

17. ADENYLOSUCCINATE-SYNTHASE-RXN (rxn27686_c), EC 6.3.4.4
   GTP + L-Aspartate + IMP → Phosphate + GDP + 2 H+ + Adenylosuccinate  (cytosol)
   Genes: gva:HMPREF0424_0115

18. 6-N-(1,2-dicarboxyethyl)AMP AMP-lyase (rxn27708_c), EC 4.3.2.2
   Adenylosuccinate ⇌ AMP + Fumarate  (cytosol)
   Genes: gva:HMPREF0424_0707

19. 6-N-(1,2-Dicarboxyethyl)Amp Amp-Lyase (rxn35698_c), EC 4.3.2.2
   SAICAR ⇌ Fumarate + AICAR  (cytosol)
   Genes: gva:HMPREF0424_0707

20. 10-Formyltetrahydrofolate:5'-phosphoribosyl-5-amino-4- (rxn27692_c), EC 2.1.2.3
   10-Formyltetrahydrofolate + AICAR ⇌ Tetrahydrofolate + FAICAR  (cytosol)
   Genes: gva:HMPREF0424_0832

21. Phosphoribosylglycinamide Formyltransferase (rxn32750_c), EC 2.1.2.2
   10-Formyltetrahydrofolate + GAR ⇌ H+ + Tetrahydrofolate + N-Formyl-GAR  (cytosol)
   Genes: gva:HMPREF0424_1029

22. Phosphoribosylformylglycinamidine Synthase (rxn32174_c), EC 6.3.5.3
   N-Formyl-GAR + H2O + ATP + L-Glutamine → 5'-Phosphoribosylformylglycinamidine + ADP + Phosphate + L-Glutamate + H+  (cytosol)
   Genes: gva:HMPREF0424_1031

23. Phosphoribosylformylglycinamidine Cyclo-Ligase (rxn32851_c), EC 6.3.3.1
   ATP + 5'-Phosphoribosylformylglycinamidine ⇌ ADP + Phosphate + H+ + AIR  (cytosol)
   Genes: erm:EYR00_11420 or gva:HMPREF0424_1033

24. 5-Amino-1-(5-Phospho-D-Ribosyl)Imidazole:Carbon-Dioxide Ligase (Adp-Forming) (rxn05114_c), EC 6.3.4.18
   H2CO3 + ATP + AIR → 5-phosphoribosyl-5-carboxyaminoimidazole + ADP + Phosphate + 2 H+  (cytosol)
   Genes: gva:HMPREF0424_1039

25. IMP 1,2-hydrolase (decyclizing) (rxn30710_c), EC 2.1.2.3, 3.5.4.10
   FAICAR → H2O + IMP  (cytosol)
   Genes: gva:HMPREF0424_0832

26. N-Ribosyladenine Ribohydrolase (rxn37586_c), EC 3.2.2.1, 3.2.2.7
   H2O + Adenosine ⇌ Adenine + beta-D-Ribofuranose  (cytosol)
   Genes: gvg:HMPREF0421_21146

27. Amp Phosphoribohydrolase (rxn15018_c), EC 3.2.2.4
   H2O + AMP ⇌ Adenine + alpha-D-Ribose 5-phosphate  (cytosol)
   Genes: xpo:XPG1_2741

28. ADENPRIBOSYLTRAN-RXN (rxn38024_c), EC 2.4.2.7, 2.4.2.8
   PRPP + Adenine → PPi + AMP + H+  (cytosol)
   Genes: gva:HMPREF0424_0834 or syf:Synpcc7942_2454 or gva:HMPREF0424_1133

29. Inosine 5'-triphosphate pyrophosphohydrolase (rxn32148_c), EC 3.6.1.-, 3.6.1.19, 3.6.1.8
   ITP + H2O → PPi + 2 H+ + IMP  (cytosol)
   Genes: gva:HMPREF0424_0340 or cst:CLOST_0588

30. Phosphoribosylaminoimidazole-Succinocarboxamide Synthetase (rxn37546_c), EC 6.3.2.6
   5'-Phosphoribosyl-4-carboxy-5-aminoimidazole + ATP + L-Aspartate → SAICAR + ADP + Phosphate + 2 H+  (cytosol)
   Genes: gva:HMPREF0424_1030

31. Deoxyadenosine 5'-Triphosphate:Dna Deoxynucleotidyltransferase (Dna-Directed) (rxn05816_c), EC 2.7.7.7
   PPi → dATP  (cytosol)
   Genes: gva:HMPREF0424_0941 or sphd:HY78_02190 or gva:HMPREF0424_0126 or sti:Sthe_0940 or gva:HMPREF0424_1114 or gva:HMPREF0424_0044 or gva:HMPREF0424_1271 or gva:HMPREF0424_0468 or brm:Bmur_2247 or gva:HMPREF0424_0617 or hho:HydHO_0530

32. dATP:pyruvate 2-O-phosphotransferase (rxn35439_c), EC 2.7.1.40
   Phosphoenolpyruvate + H+ + dADP ⇌ Pyruvate + dATP  (cytosol)
   Genes: gva:HMPREF0424_0607

33. GTP:pyruvate 2-O-phosphotransferase (rxn35442_c), EC 2.7.1.40
   GDP + Phosphoenolpyruvate + H+ ⇌ Pyruvate + GTP  (cytosol)
   Genes: gva:HMPREF0424_0607

34. dATP:pyruvate O2-phosphotransferase (rxn35430_c), EC 2.7.1.40
   Phosphoenolpyruvate + H+ + dGDP ⇌ Pyruvate + dGTP  (cytosol)
   Genes: gva:HMPREF0424_0607

35. 2'-Deoxyguanosine 5'-triphosphate diphosphohydrolase (rxn32974_c), EC 3.6.1.-, 3.6.1.19
   dGTP + H2O → dGMP + PPi + 2 H+  (cytosol)
   Genes: gva:HMPREF0424_0340 or cst:CLOST_0588

36. 2'-Deoxyguanosine 5'-monophosphate phosphohydrolase (rxn32378_c), EC 3.1.3.5
   H2O + dGMP → Deoxyguanosine + Phosphate  (cytosol)
   Genes: bana:BARAN1_0251 or vcp:H9L18_13020

37. dGTP triphosphohydrolase (rxn01352_c), EC 3.1.5.1
   H2O + dGTP ⇌ Triphosphate + Deoxyguanosine + H+  (cytosol)
   Genes: gva:HMPREF0424_1051

38. Dgmp Phosphotransferase (rxn32939_c), EC 2.7.4.12, 2.7.4.8
   ATP + H+ + dGMP ⇌ ADP + dGDP  (cytosol)
   Genes: gva:HMPREF0424_0915

39. 2'-Deoxyguanosine 5'-diphosphate:oxidized-thioredoxin (rxn30429_c), EC 1.17.4.1
   GDP + trdrd ⇌ dGDP + H2O + trdox  (cytosol)
   Genes: gva:HMPREF0424_0177 or gvg:HMPREF0421_21333 or kcr:Kcr_0134

40. 2'-Deoxyadenosine 5'-diphosphate:oxidized-thioredoxin (rxn30428_c), EC 1.17.4.1
   ADP + trdrd ⇌ dADP + H2O + trdox  (cytosol)
   Genes: gva:HMPREF0424_0177 or gvg:HMPREF0421_21333 or kcr:Kcr_0134

41. Atp:Damp Phosphotransferase (rxn32473_c), EC 2.7.4.11, 2.7.4.3
   ATP + H+ + dAMP ⇌ ADP + dADP  (cytosol)
   Genes: gva:HMPREF0424_0272

42. Deoxyguanosine 5'-Triphosphate:Dna Deoxynucleotidyltransferase (Dna-Directed) (rxn05817_c), EC 2.7.7.7
   PPi → dGTP  (cytosol)
   Genes: gva:HMPREF0424_0941 or sphd:HY78_02190 or gva:HMPREF0424_0126 or sti:Sthe_0940 or gva:HMPREF0424_1114 or gva:HMPREF0424_0044 or gva:HMPREF0424_1271 or gva:HMPREF0424_0468 or brm:Bmur_2247 or gva:HMPREF0424_0617 or hho:HydHO_0530

43. 5'-Nucleotidase (rxn31973_c), EC 3.1.3.5
   H2O + AMP → Adenosine + Phosphate  (cytosol)
   Genes: bana:BARAN1_0251 or vcp:H9L18_13020

44. Glutamine Ribosylpyrophosphate 5-Phosphate Amidotransferase (rxn28100_c), EC 2.4.2.14
   H2O + L-Glutamine + PRPP → 5-Phosphoribosylamine + PPi + L-Glutamate + H+  (cytosol)
   Genes: gva:HMPREF0424_1032

45. Phosphoribosylglycinamide Synthetase (rxn27916_c), EC 6.3.4.13
   ATP + Glycine + 5-Phosphoribosylamine → ADP + Phosphate + H+ + GAR  (cytosol)
   Genes: gva:HMPREF0424_1034

46. APS:ATP adenylyltransferase (rxn35431_c), EC 2.7.7.53
   APS + ATP → Sulfate + AppppA + H+  (cytosol)
   Genes: noy:EXE57_16890

47. P1,P4-Bis(5'-Adenosyl)-Tetraphosphate Adenylohydrolase (rxn00133_c), EC 3.6.1.17, 3.6.1.61
   H2O + AppppA ⇌ ATP + AMP + H+  (cytosol)
   Genes: pas:Pars_2202

48. ADP:ATP adenylyltransferase (rxn35428_c), EC 2.7.7.53
   ATP + ADP → Phosphate + H+ + AppppA  (cytosol)
   Genes: noy:EXE57_16890

49. 3.6.4.9-RXN (rxn38233_c), EC 3.6.1.15, 3.6.1.3, 3.6.1.5
   H2O + ATP → ADP + Phosphate + H+  (cytosol)
   Genes: opr:Ocepr_0567 or cki:Calkr_2296 or sta:STHERM_c14920 or cmq:B840_02390

50. AMP polynucleotidylexotransferase (rxn38266_c), EC 2.7.7.19, 2.7.7.48, 2.7.7.6
   PPi → ATP  (cytosol)
   Genes: gva:HMPREF0424_1169 or gva:HMPREF0424_0914 or gva:HMPREF0424_1168 or gva:HMPREF0424_0277

51. Gtp:Rna Guanylyltransferase (Dna-Directed) (rxn05846_c), EC 2.7.7.48, 2.7.7.6
   PPi → GTP  (cytosol)
   Genes: gva:HMPREF0424_1169 or gva:HMPREF0424_0914 or gva:HMPREF0424_1168 or gva:HMPREF0424_0277

52. Adenylate Cyclase, Nucleus (rxn35429_c), EC 4.6.1.1
   ATP → cAMP + PPi + H+  (cytosol)
   Genes: lfs:HFV01_24045 or ter:Tery_3412 or arp:NIES39_A07050 or aba:Acid345_2395

53. Guanylate Cyclase, Nucleus (rxn35443_c), EC 4.6.1.1, 4.6.1.2
   GTP → cGMP + PPi + H+  (cytosol)
   Genes: lfs:HFV01_24045 or ter:Tery_3412 or arp:NIES39_A07050 or aba:Acid345_2395

54. Polyribonucleotide:Phosphate Guanylyltransferase (rxn05844_c), EC 2.7.7.8
   Phosphate → GDP  (cytosol)
   Genes: gva:HMPREF0424_0213

55. Polyribonucleotide:Phosphate Adenylyltransferase (rxn05842_c), EC 2.7.7.8
   Phosphate → ADP  (cytosol)
   Genes: gva:HMPREF0424_0213

56. Sulfate Adenylyltransferase (rxn33490_c), EC 2.7.7.4
   PPi + APS → ATP + Sulfate  (cytosol)
   Genes: pmob:HG718_01310 or azt:TSH58p_03810 or rpe:RPE_1761 or gak:X907_0578 or abq:ABAZ39_06030

57. Adenylylsulfate Kinase (rxn27688_c), EC 2.7.1.25
   ATP + APS ⇌ 3-phosphoadenylylsulfate + ADP + H+  (cytosol)
   Genes: pmob:HG718_01310 or azt:TSH58p_03810 or rpe:RPE_1761 or gak:X907_0578 or abq:ABAZ39_06030

58. Allantoinase (rxn19141_c), EC 3.5.2.5
   (S)-(+)-allantoin + H2O → H+ + Allantoate  (cytosol)
   Genes: gva:HMPREF0424_0775

59. Allantoate deiminase (rxn33359_c), EC 3.5.3.9
   Allantoate + H2O + 2 H+ ⇌ Ureidoglycine + CO2 + NH3  (cytosol)
   Genes: gva:HMPREF0424_0773

60. Gtp Diphosphokinase (rxn33193_c), EC 2.7.6.5
   ATP + GTP ⇌ AMP + 2 H+ + Guanosine 5'-triphosphate,3'-diphosphate  (cytosol)
   Genes: gva:HMPREF0424_0704 or gva:HMPREF0424_1091

61. Guanosine-5'-Triphosphate,3'-Diphosphate Pyrophosphatase (rxn33412_c), EC 3.6.1.11, 3.6.1.40
   Guanosine 5'-triphosphate,3'-diphosphate + H2O → Guanosine 3',5'-bis(diphosphate) + Phosphate + H+  (cytosol)
   Genes: gva:HMPREF0424_0667

62. Guanosine-3',5'-bis(diphosphate) 3'-pyrophosphohydrolase (rxn33062_c), EC 3.1.7.2
   H2O + Guanosine 3',5'-bis(diphosphate) → PPi + GDP  (cytosol)
   Genes: gva:HMPREF0424_0704

63. 1-(5'-Phosphoribosyl)-5-Amino-4-Imidazolecarboxamide:Pyrophosphate Phosphoribosyltransferase (rxn03039_c), EC 2.4.2.7
   5-Amino-4-imidazolecarboxyamide + PRPP → AICAR + PPi + H+  (cytosol)
   Genes: gva:HMPREF0424_0834 or syf:Synpcc7942_2454

64. 5-carboxyamino-1-(5-phospho-D-ribosyl)imidazole carboxymutase (rxn05115_c), EC 5.4.99.18
   5'-Phosphoribosyl-4-carboxy-5-aminoimidazole → H+ + 5-phosphoribosyl-5-carboxyaminoimidazole  (cytosol)
   Genes: gva:HMPREF0424_1038

65. P1,P4-Bis(5'-nucleosyl)-tetraphosphate nucleotidohydrolase (rxn02020_c), EC 3.6.1.17
   XppppX + H2O → H+ + XMP + XTP  (cytosol)
   Genes: pas:Pars_2202

66. XTP pyrophosphohydrolase (rxn01962_c), EC 3.6.1.-, 3.6.1.19, 3.6.1.66
   XTP + H2O → XMP + PPi + 2 H+  (cytosol)
   Genes: gva:HMPREF0424_0340 or cst:CLOST_0588

67. Bis(5'-Nucleosyl)-Tetraphosphatase (Asymmetrical) (rxn32324_c), EC 3.6.1.17
   GppppG + H2O → GTP + H+ + GMP  (cytosol)
   Genes: pas:Pars_2202

68. Adenylokinase (rxn27685_c), EC 2.7.4.3
   ATP + AMP + H+ ⇌ 2 ADP  (cytosol)
   Genes: gva:HMPREF0424_0272

69. 2'-Deoxyadenosine 5'-monophosphate phosphohydrolase (rxn33474_c), EC 3.1.3.5
   dAMP + H2O → Deoxyadenosine + Phosphate  (cytosol)
   Genes: bana:BARAN1_0251 or vcp:H9L18_13020

70. ATP:deoxyadenosine 5'-phosphotransferase (rxn01508_c), EC 2.7.1.76
   ATP + Deoxyadenosine ⇌ ADP + H+ + dAMP  (cytosol)